One subsystem of AGORA2 Bacillus cereus VDM053, a genome-scale metabolic model of Bacillus cereus VDM053, version 2.01: 3 reactions and 6 genes.

1. Diphosphomevalonate Decarboxylase, Cytosol
   (R)-5-Diphosphomevalonate + ATP => ADP + CO2 + Isopentenyl diphosphate + phosphate  (cytosol)
   Genes: WP_016128903.1

2. Isopentenyl-Diphosphate D-Isomerase, EC 5.3.3.2
   Isopentenyl diphosphate <=> Dimethylallyl diphosphate  (cytosol)
   Genes: IKQ_RS08720

3. (2E,6E)-farnesyl-diphosphate diphosphate-lyase(alpha-farnesene-forming)
   Farnesyl diphosphate <=> alpha-Farnesene + Diphosphate  (cytosol)
   Genes: WP_001269394.1 or IKQ_RS08805 or WP_016129725.1 or IKQ_RS15810

Genes: WP_016128903.1, WP_001269394.1, IKQ_RS08805, WP_016129725.1, IKQ_RS15810, IKQ_RS08720

Subsystem: Squalene and cholesterol synthesis